A KEGG organism pathway
Organism: Microbulbifer sp. GL-2 (Prokaryotes > Bacteria > other Gammaproteobacteria > Microbulbifer)
The steps and any description are KEGG's general ones. This genome's genes are matched to them by orthology.

## Reaction sequence 1
1) L-Serine <=> O-Acetyl-L-serine. L-Serine + Acetyl-CoA <=> O-Acetyl-L-serine + CoA (R00586, EC 2.3.1.30). Catalysed by serine O-acetyltransferase: cysE_1 (GL2_10250), cysE_2 (GL2_21820).
2) O-Acetyl-L-serine + Hydrogen sulfide => L-Cysteine. O-Acetyl-L-serine + Hydrogen sulfide <=> L-Cysteine + Acetate (R00897, EC 2.5.1.47). Catalysed by cysteine synthase: cysK (GL2_16240).

## Reaction sequence 2 (genes listed for only part of it)
1) L-Aspartate => 4-Phospho-L-aspartate. ATP + L-Aspartate <=> ADP + 4-Phospho-L-aspartate (R00480, EC 2.7.2.4). Catalysed by aspartate kinase: GL2_25740, GL2_35380.
2) 4-Phospho-L-aspartate => L-Aspartate 4-semialdehyde. L-Aspartate 4-semialdehyde + Orthophosphate + NADP+ <=> 4-Phospho-L-aspartate + NADPH + H+ (R02291, EC 1.2.1.11). Catalysed by aspartate-semialdehyde dehydrogenase: asd-1 (GL2_27340), asd (GL2_27350).
3) L-Aspartate 4-semialdehyde <=> L-Homoserine. L-Homoserine + NAD+ <=> L-Aspartate 4-semialdehyde + NADH + H+ (R01773, EC 1.1.1.3). Catalysed by homoserine dehydrogenase: GL2_00740. Alternatively: L-Homoserine + NADP+ <=> L-Aspartate 4-semialdehyde + NADPH + H+ (R01775, EC 1.1.1.3). Catalysed by homoserine dehydrogenase: GL2_00740.
4) L-Homoserine <=> O-Succinyl-L-homoserine. Succinyl-CoA + L-Homoserine <=> CoA + O-Succinyl-L-homoserine (R01777, EC 2.3.1.46). Catalysed by homoserine O-acetyltransferase/O-succinyltransferase: metX (GL2_11450).
5) O-Succinyl-L-homoserine => L-Cystathionine. Reaction R03260. No gene is listed for this step.
6) From the product of step 3: L-Homoserine => O-Phospho-L-homoserine. Reaction R01771. No gene is listed for this step.
7) O-Phospho-L-homoserine => L-Cystathionine. Reaction R13363. No gene is listed for this step.
8) L-Cystathionine => L-Homocysteine. L-Cystathionine + H2O <=> L-Homocysteine + Ammonia + Pyruvate (R01286, EC 4.4.1.13). Catalysed by cysteine-S-conjugate beta-lyase: GL2_12310.
9) L-Homocysteine => L-Methionine. 5-Methyltetrahydrofolate + L-Homocysteine <=> Tetrahydrofolate + L-Methionine (R00946, EC 2.1.1.13). Catalysed by 5-methyltetrahydrofolate--homocysteine methyltransferase: metH (GL2_32580). Alternatively: 5-Methyltetrahydropteroyltri-L-glutamate + L-Homocysteine <=> Tetrahydropteroyltri-L-glutamate + L-Methionine (R04405, EC 2.1.1.14). Catalysed by 5-methyltetrahydropteroyltriglutamate--homocysteine methyltransferase: metE (GL2_04510).

## Reaction sequence 3 (genes listed for only part of it)
1) L-Methionine => S-Adenosyl-L-methionine. Orthophosphate + Diphosphate + S-Adenosyl-L-methionine <=> ATP + L-Methionine + H2O (R00177, EC 2.5.1.6). Catalysed by S-adenosylmethionine synthetase: metK (GL2_15210), GL2_04070.
2) S-Adenosyl-L-methionine => S-Adenosyl-L-homocysteine. Reaction R04858. No gene is listed for this step.
3) S-Adenosyl-L-homocysteine => L-Homocysteine. S-Adenosyl-L-homocysteine + H2O <=> Adenosine + L-Homocysteine (R00192, EC 3.13.2.1). Catalysed by adenosylhomocysteinase: ahcY (GL2_15220).
4) L-Serine + L-Homocysteine => L-Cystathionine. Reaction R01290. No gene is listed for this step.

## Further reactions
* 5'-Methylthioadenosine => S-Methyl-5-thio-D-ribose 1-phosphate. 5'-Methylthioadenosine + Orthophosphate <=> Adenine + S-Methyl-5-thio-D-ribose 1-phosphate (R01402, EC 2.4.2.28). Catalysed by 5'-methylthioadenosine phosphorylase: mtnP (GL2_24440); purine-nucleoside/S-methyl-5'-thioadenosine phosphorylase / adenosine deaminase: GL2_07710.
* Methanethiol => L-Methionine. O-Acetyl-L-homoserine + Methanethiol <=> L-Methionine + Acetate (R00651, EC 2.5.1.49). Catalysed by O-acetylhomoserine (thiol)-lyase: GL2_19670.
* 5'-Methylthioadenosine => 5'-S-Methyl-5'-thioinosine. 5'-Methylthioadenosine + H2O <=> 5'-S-Methyl-5'-thioinosine + Ammonia (R09660, EC 3.5.4.31). Catalysed by 5-methylthioadenosine/S-adenosylhomocysteine deaminase: GL2_42840.
* S-Inosyl-L-homocysteine => S-Adenosyl-L-homocysteine. S-Adenosyl-L-homocysteine + H2O <=> S-Inosyl-L-homocysteine + Ammonia (R00193, EC 3.5.4.28). Catalysed by 5-methylthioadenosine/S-adenosylhomocysteine deaminase: GL2_42840.
* L-Homoserine => O-Acetyl-L-homoserine. Acetyl-CoA + L-Homoserine <=> CoA + O-Acetyl-L-homoserine (R01776, EC 2.3.1.31). Catalysed by homoserine O-acetyltransferase/O-succinyltransferase: metX.
* O-Acetyl-L-homoserine => L-Homocysteine. O-Acetyl-L-homoserine + Hydrogen sulfide <=> L-Homocysteine + Acetate (R01287, EC 2.5.1.49). Catalysed by O-acetylhomoserine (thiol)-lyase: GL2_19670.
* O-Acetyl-L-homoserine => L-Homocysteine. O-Acetyl-L-homoserine + Thiosulfate + Thioredoxin + H+ <=> L-Homocysteine + Sulfite + Thioredoxin disulfide + Acetate (R02026). Catalysed by O-acetylhomoserine (thiol)-lyase: GL2_19670.
* 2-Oxobutanoate <=> (S)-2-Aminobutanoate. (S)-2-Aminobutanoate + 2-Oxoglutarate <=> 2-Oxobutanoate + L-Glutamate (R10991, EC 2.6.1.42). Catalysed by branched-chain amino acid aminotransferase: ilvE_1 (GL2_06940), ilvE_2 (GL2_17720).
* (S)-2-Aminobutanoate => gamma-L-Glutamyl-L-2-aminobutyrate. ATP + L-Glutamate + (S)-2-Aminobutanoate <=> ADP + Orthophosphate + gamma-L-Glutamyl-L-2-aminobutyrate (R10993, EC 6.3.2.2). Catalysed by glutamate---cysteine ligase: gshA (GL2_14940).
* gamma-L-Glutamyl-L-2-aminobutyrate => Ophthalmate. ATP + gamma-L-Glutamyl-L-2-aminobutyrate + Glycine <=> ADP + Orthophosphate + Ophthalmate (R10994, EC 6.3.2.3). Catalysed by glutathione synthase: gshB (GL2_11260).
* O-Succinyl-L-homoserine => L-Homocysteine. O-Succinyl-L-homoserine + Hydrogen sulfide <=> L-Homocysteine + Succinate (R01288, EC 2.5.1.-). Catalysed by O-succinylhomoserine sulfhydrylase: metZ (GL2_27460).
* L-Cysteine <=> Pyruvate. L-Cysteine + H2O <=> Hydrogen sulfide + Pyruvate + Ammonia (R00782, EC 4.4.1.13). Catalysed by cysteine-S-conjugate beta-lyase: GL2_12310.
* 3-Sulfino-L-alanine => 3-Sulfinylpyruvate. 3-Sulfino-L-alanine + 2-Oxoglutarate <=> 3-Sulfinylpyruvate + L-Glutamate (R02619, EC 2.6.1.1). Catalysed by aspartate aminotransferase: aspC (GL2_30230).
* Mercaptopyruvate => Pyruvate. Mercaptopyruvate + Thioredoxin <=> Hydrogen sulfide + Pyruvate + Thioredoxin disulfide (R03105, EC 2.8.1.2). Catalysed by thiosulfate/3-mercaptopyruvate sulfurtransferase: GL2_33580, GL2_11060.
* L-Cysteine <=> Mercaptopyruvate. L-Cysteine + 2-Oxoglutarate <=> Mercaptopyruvate + Glutamate (R00896, EC 2.6.1.1). Catalysed by aspartate aminotransferase: aspC.
* L-Cysteate <=> 3-Sulfopyruvate. L-Cysteate + 2-Oxoglutarate <=> 3-Sulfopyruvate + L-Glutamate (R02433, EC 2.6.1.1). Catalysed by aspartate aminotransferase: aspC.
* L-Cysteine <=> D-Cysteine (R00903, EC 5.1.1.10). Catalysed by amino-acid racemase: ygeA_1 (GL2_03530), ygeA_2 (GL2_06600).
* D-Cysteine => Pyruvate. D-Cysteine + H2O <=> Hydrogen sulfide + Ammonia + Pyruvate (R01874, EC 4.4.1.15). Catalysed by D-cysteine desulfhydrase: GL2_38210, GL2_39750.
* L-Cystine => Thiocysteine. L-Cystine + H2O <=> Pyruvate + Ammonia + Thiocysteine (R02408, EC 4.4.1.13). Catalysed by cysteine-S-conjugate beta-lyase: GL2_12310.
* L-Serine => Dehydroalanine. L-Serine <=> Dehydroalanine + H2O (R00590, EC 4.3.1.17). Catalysed by L-serine dehydratase: sdaA (GL2_33490).
* O-Phospho-L-serine <=> 3-Phosphonooxypyruvate. O-Phospho-L-serine + 2-Oxoglutarate <=> 3-Phosphonooxypyruvate + L-Glutamate (R04173, EC 2.6.1.52). Catalysed by phosphoserine aminotransferase: serC (GL2_42820).
* 3-Phosphonooxypyruvate <=> 3-Phospho-D-glycerate. 3-Phospho-D-glycerate + NAD+ <=> 3-Phosphonooxypyruvate + NADH + H+ (R01513, EC 1.1.1.95). Catalysed by D-3-phosphoglycerate dehydrogenase / 2-oxoglutarate reductase: serA (GL2_16810).
* O-Phospho-L-serine => L-Cysteine. O-Phospho-L-serine + Hydrogen sulfide <=> L-Cysteine + Orthophosphate (R07274, EC 2.5.1.47). Catalysed by cysteine synthase: cysK.
* O-Acetyl-L-serine => S-Sulfo-L-cysteine. O-Acetyl-L-serine + Thiosulfate <=> S-Sulfo-L-cysteine + Acetate (R03132, EC 2.5.1.144). Catalysed by S-sulfo-L-cysteine synthase (O-acetyl-L-serine-dependent): cysM (GL2_00270).
* L-Methionine S-oxide => L-Methionine. L-Methionine + Thioredoxin disulfide + H2O <=> L-Methionine S-oxide + Thioredoxin (R02025, EC 1.8.4.14). Catalysed by L-methionine (R)-S-oxide reductase: GL2_40460.
* (2R)-3-Sulfolactate <=> 3-Sulfopyruvate. (2R)-3-Sulfolactate + NAD+ <=> 3-Sulfopyruvate + NADH + H+ (R07136, EC 1.1.1.37). Catalysed by malate dehydrogenase: mdh (GL2_38270).

Name of this pathway: Cysteine and methionine metabolism - Microbulbifer sp. GL-2
KEGG pathway micz00270
Class: Metabolism > Amino acid metabolism

## Modules complete in this genome
* Cysteine biosynthesis, serine => cysteine (M00021)
